Cardiolipin Biosynthesis CL(18:1(9Z)/20:5(5Z,8Z,11Z,14Z,17Z)/18:2(9Z,12Z)/18:4(6Z,9Z,12Z,15Z)) (SMP0654694)

Organism: Rattus norvegicus
Category: Metabolite Pathway / Metabolic

Summary
Cardiolipin (CL) is an important component of the inner mitochondrial membrane where it constitutes about 20% of the total lipid composition. It is essential for the optimal function of numerous enzymes that are involved in mitochondrial energy metabolism (Wikipedia). Cardiolipin biosynthesis occurs mainly in the mitochondria, but there also exists an alternative synthesis route for CDP-diacylglycerol that takes place in the endoplasmic reticulum. This second route may supplement this pathway. All membrane-localized enzymes are coloured dark green in the image. First, dihydroxyacetone phosphate (or glycerone phosphate) from glycolysis is used by the cytosolic enzyme glycerol-3-phosphate dehydrogenase [NAD(+)] to synthesize sn-glycerol 3-phosphate. Second, the mitochondrial outer membrane enzyme glycerol-3-phosphate acyltransferase esterifies an acyl-group to the sn-1 position of sn-glycerol 3-phosphate to form 1-acyl-sn-glycerol 3-phosphate (lysophosphatidic acid or LPA). Third, the enzyme 1-acyl-sn-glycerol-3-phosphate acyltransferase converts LPA into phosphatidic acid (PA or 1,2-diacyl-sn-glycerol 3-phosphate) by esterifying an acyl-group to the sn-2 position of the glycerol backbone. PA is then transferred to the inner mitochondrial membrane to continue cardiolipin synthesis. Fourth, magnesium-dependent phosphatidate cytidylyltransferase catalyzes the conversion of PA into CDP-diacylglycerol. Fifth, CDP-diacylglycerol--glycerol-3-phosphate 3-phosphatidyltransferase synthesizes phosphatidylglycerophosphate (PGP). Sixth, phosphatidylglycerophosphatase and protein-tyrosine phosphatase dephosphorylates PGP to form phosphatidylglycerol (PG). Last, cardiolipin synthase catalyzes the synthesis of cardiolipin by transferring a phosphatidyl group from a second CDP-diacylglycerol to PG. It requires a divalent metal cation cofactor.

References
PMID 15057822, PMID 22673903, PMID 15489334, PMID 15632090